Fatty Acid Degradation in Leptospira interrogans serovar Copenhageni
Subsystem of 44275.5 (emmamglass/PATHGENN), a genome-scale metabolic model of Leptospira interrogans serovar Copenhageni. It holds 9 reactions and 31 genes.
The model file names no subsystems; reactions are grouped by the subsystem or pathway that their identifiers have in BiGG, VMH, KEGG or MetaCyc, so a group may be only a fragment of its pathway.
Identifiers like lic:LIC_12551 are KEGG genes, often of other species, which seem to stand in for this genome's matching genes.

1. Butanoyl-CoA:oxygen 2-oxidoreductase, EC 1.3.3.6, 1.3.8.1, 1.3.99.-
   Butyryl-CoA + FAD ⇌ Crotonyl-CoA + FADH2  (cytosol)
   Genes: lic:LIC_12551 or lil:LA_1930 or lil:LA_3627 or sfla:SPHFLASMR4Y_01522 or lkm:EFP84_15395 or bsed:DN745_03645 or lil:LA_3363 or fnu:FN1424 or laj:A0128_11770 or lic:LIC_13281 or lic:LIC_11350 or lkm:EFP84_03675

2. Probable Enoyl-Coa Hydratase/Isomerase, EC 4.2.1.-, 4.2.1.17, 4.2.1.55
   Crotonyl-CoA + H2O ⇌ (S)-3-Hydroxybutyryl-CoA  (cytosol)
   Genes: lis:LIL_10573 or lie:LIF_A1847 or lic:LIC_12495 or lie:LIF_A2699 or lil:LA_1032

3. Long-Chain-3-Hydroxyacyl-Coa Dehydrogenase, EC 1.1.1.211, 1.1.1.35
   (S)-3-Hydroxybutyryl-CoA + NAD ⇌ Acetoacetyl-CoA + NADH + H+  (cytosol)
   Genes: vcp:H9L18_12175

4. Acetyl-Coa C-Acyltransferase, Putative / 3-Ketoacyl-Coa Thiolase, Putative, EC 2.3.1.9
   2 Acetyl-CoA ⇌ CoA + Acetoacetyl-CoA  (cytosol)
   Genes: lil:LA_4139 or lil:LA_0457 or lil:LA_0828 or lil:LA_3135

5. Lauroyl-CoA:(acceptor) 2,3-oxidoreductase, EC 1.3.3.6, 1.3.99.-, 1.3.99.13
   FADH2 + (2E)-Dodecenoyl-CoA → Lauroyl-CoA + FAD  (cytosol)
   Genes: lic:LIC_12551 or lil:LA_1930 or lil:LA_3627 or sfla:SPHFLASMR4Y_01522 or lkm:EFP84_15395 or bsed:DN745_03645 or lil:LA_3363 or laj:A0128_11770 or lic:LIC_13281 or lic:LIC_11350 or lkm:EFP84_03675

6. Octanoyl-CoA:oxygen 2-oxidoreductase, EC 1.3.3.6, 1.3.99.-, 1.3.99.13
   FADH2 + (2E)-Octenoyl-CoA → Octanoyl-CoA + FAD  (cytosol)
   Genes: lic:LIC_12551 or lil:LA_1930 or lil:LA_3627 or sfla:SPHFLASMR4Y_01522 or lkm:EFP84_15395 or bsed:DN745_03645 or lil:LA_3363 or laj:A0128_11770 or lic:LIC_13281 or lic:LIC_11350 or lkm:EFP84_03675

7. Decanoyl-CoA:(acceptor) 2,3-oxidoreductase, EC 1.3.3.6, 1.3.99.-, 1.3.99.13
   FADH2 + (2E)-Decenoyl-CoA → Decanoyl-CoA + FAD  (cytosol)
   Genes: lic:LIC_12551 or lil:LA_1930 or lil:LA_3627 or sfla:SPHFLASMR4Y_01522 or lkm:EFP84_15395 or bsed:DN745_03645 or lil:LA_3363 or laj:A0128_11770 or lic:LIC_13281 or lic:LIC_11350 or lkm:EFP84_03675

8. primary_alcohol:NAD+ oxidoreductase, EC 1.1.1.1, 1.1.1.71
   1-Alcohol + NAD ⇌ RCHO + NADH + H+  (cytosol)
   Genes: lil:LA_0325 or tpe:Tpen_1516 or lic:LIC_11357 or bxe:Bxe_C1266 or lic:LIC_11586 or lil:LA_3354 or ipo:Ilyop_0062

9. Aldehyde:NAD+ oxidoreductase, EC 1.2.1.3, 1.2.1.5
   H2O + NAD + RCHO ⇌ Fatty acid + NADH + 2 H+  (cytosol)
   Genes: sld:T261_0279 or lic:LIC_12761

Genes: vcp:H9L18_12175, lis:LIL_10573, lie:LIF_A1847, lic:LIC_12495, lie:LIF_A2699, lil:LA_1032, lic:LIC_12551, lil:LA_1930, lil:LA_3627, sfla:SPHFLASMR4Y_01522, lkm:EFP84_15395, bsed:DN745_03645, lil:LA_3363, fnu:FN1424, laj:A0128_11770, lic:LIC_13281, lic:LIC_11350, lkm:EFP84_03675, lil:LA_0325, tpe:Tpen_1516, lic:LIC_11357, bxe:Bxe_C1266, lic:LIC_11586, lil:LA_3354, ipo:Ilyop_0062, lil:LA_4139, lil:LA_0457, lil:LA_0828, lil:LA_3135, sld:T261_0279, lic:LIC_12761